Biosynthesis of various plant secondary metabolites - Staphylococcus aureus subsp. aureus 11819-97 (CA-MRSA)
KEGG pathway suz00999
Organism: Staphylococcus aureus subsp. aureus 11819-97 (CA-MRSA) (Prokaryotes > Bacteria > Bacilli > Staphylococcus)
Projected from a reference pathway through KEGG orthologs, so not all of it need apply to this organism.
Class: Metabolism > Biosynthesis of other secondary metabolites

[Reactions]
L-Methionine => S-Adenosyl-L-methionine. Orthophosphate + Diphosphate + S-Adenosyl-L-methionine <=> ATP + L-Methionine + H2O (R00177, EC 2.5.1.6). Catalysed by S-adenosylmethionine synthetase: metK (MS7_1789).
3-Dehydroshikimate => 3,5-Dehydroshikimate. 3-Dehydroshikimate + NADP+ <=> 3,5-Dehydroshikimate + NADPH + H+ (R12885, EC 1.1.1.25). Catalysed by shikimate dehydrogenase: aroE (MS7_1613).
